LPL_RA2 (Devlin-Moyer/macaw): Xylene degradation
Organism: Lactiplantibacillus plantarum WCFS1
3 reactions and 1 gene.

1. 4-Methylbenzyl alcohol:NAD+ oxidoreductase, EC 1.1.1.90
   NAD+ + 4-Methylbenzyl alcohol ⇌ NADH + H+ + p-Tolualdehyde  (system)
   Genes: lp_3054

2. Benzyl alcohol dehydrogenase, EC 1.1.1.90
   NAD+ + 3-Methylbenzyl alcohol ⇌ NADH + H+ + 3-Methylbenzaldehyde  (system)
   Genes: lp_3054

3. rxn03650, EC 1.1.1.90
   NAD+ + 2-Methylbenzyl alcohol ⇌ NADH + H+ + 2-Methylbenzaldehyde  (system)
   Genes: lp_3054